KBase model GCF_000183405.1: Histidine metabolism
Organism: Calditerrivibrio nitroreducens DSM 19672
11 reactions and 11 genes.
The model file names no subsystems; reactions are grouped by the subsystem or pathway that their identifiers have in BiGG, VMH, KEGG or MetaCyc, so a group may be only a fragment of its pathway.

reaction | equation | compartment | EC | gene rule | PMID
rxn02320_c0: 5-Amino-2-oxopentanoate:2-oxoglutarate aminotransferase | 2-Oxoglutarate + L-histidinol-phosphate <=> L-Glutamate + imidazole acetol-phosphate | cytosol | 2.6.1.9 | CALNI_RS00445 | -
rxn00789_c0: 1-(5-phospho-D-ribosyl)-ATP:diphosphate phospho-alpha-D-ribosyl-transferase | ATP + PRPP => PPi + H+ + Phosphoribosyl-ATP | cytosol | 2.4.2.17 | CALNI_RS01480 or CALNI_RS01850 | -
rxn02834_c0: Phosphoribosyl-ATP pyrophosphohydrolase | H2O + Phosphoribosyl-ATP => PPi + 2 H+ + Phosphoribosyl-AMP | cytosol | 3.6.1.31 | CALNI_RS07385 and CALNI_RS01305 | -
rxn02835_c0: 1-(5-phospho-D-ribosyl)-AMP 1,6-hydrolase | H2O + Phosphoribosyl-AMP <=> phosphoribosylformiminoaicar-phosphate | cytosol | 3.5.4.19 | CALNI_RS07385 and CALNI_RS01305 | -
rxn03175_c0: N-(5'-Phospho-D-ribosylformimino)-5-amino-1- (5''-phospho-D-ribosyl)-4-imidazolecarboxamide ketol-isomerase | H+ + phosphoribosylformiminoaicar-phosphate <=> phosphoribulosylformimino-AICAR-phosphate | cytosol | 5.3.1.16 | CALNI_RS09815 | -
rxn03135_c0: Imidazole-glycerol-3-phosphate synthase | L-Glutamine + phosphoribulosylformimino-AICAR-phosphate => L-Glutamate + 2 H+ + D-erythro-imidazol-glycerol-phosphate + AICAR | cytosol | 2.4.2.-, 4.1.3.-, 4.3.2.10 | CALNI_RS01310 and CALNI_RS09820 | -
rxn02473_c0: D-erythro-1-(Imidazol-4-yl)glycerol 3-phosphate hydro-lyase | D-erythro-imidazol-glycerol-phosphate => H2O + imidazole acetol-phosphate | cytosol | 4.2.1.19 | CALNI_RS09825 | -
rxn02853_c0: Imidazole acetaldehyde:NAD+ oxidoreductase | H2O + NAD + Imidazole acetaldehyde => NADH + 2 H+ + 4-Imidazoleacetate | cytosol | 1.2.1.3 | CALNI_RS00150 | -
rxn02160_c0: L-Histidinol-phosphate phosphohydrolase | H2O + L-histidinol-phosphate => Phosphate + L-Histidinol | cytosol | 3.1.3.15 | - | -
rxn02159_c0: L-Histidinol:NAD+ oxidoreductase | NAD + L-Histidinol <=> NADH + H+ + L-Histidinal | cytosol | 1.1.1.23 | CALNI_RS06400 | -
rxn00863_c0: L-Histidinal:NAD+ oxidoreductase | H2O + NAD + L-Histidinal => NADH + 2 H+ + L-Histidine | cytosol | 1.1.1.23 | CALNI_RS06400 | -

Genes: CALNI_RS00445, CALNI_RS01480, CALNI_RS01850, CALNI_RS06400, CALNI_RS07385, CALNI_RS01305, CALNI_RS09815, CALNI_RS01310, CALNI_RS09820, CALNI_RS00150, CALNI_RS09825